Cecum.out.p_ctg.gfa.seq.fa.len.circular.fa.009 (ParkinsonLab/ChickenGIT_modeling): CDP-6-deoxy-D-gulose biosynthesis
Organism: an organism or community that the file does not name
5 reactions and 1 gene.

1. alpha-D-Glucose 1-phosphate 1,6-phosphomutase, EC 5.4.2.2, 2.7.5.1
   Glucose-1-phosphate <-> D-glucose-6-phosphate  (cytosol)
   Genes: Cecum_out_p_ctg_gfa_seq_fa_len_circular__791400_789838
   KEGG R08639; MetaNetX MNXR102548

2. D-Ribose 1,5-phosphomutase, EC 5.4.2.2, 2.7.5.1
   Ribose 1-phosphate <-> ribose-5-phosphate  (cytosol)
   Genes: Cecum_out_p_ctg_gfa_seq_fa_len_circular__791400_789838
   MetaNetX MNXR106810

3. alpha-D-Hexose 1-phosphate 1,6-phosphomutase, EC 5.4.2.2, 2.7.5.1
   alpha-D-Hexose 1-phosphate <-> alpha-D-Hexose 6-phosphate  (cytosol)
   Genes: Cecum_out_p_ctg_gfa_seq_fa_len_circular__791400_789838
   KEGG R03319; MetaNetX MNXR108091

4. alpha-D-glucose 1,6-phosphomutase, EC 5.4.2.2, 2.7.5.1
   Glucose-1-phosphate <-> beta-D-Glucose 6-phosphate  (cytosol)
   Genes: Cecum_out_p_ctg_gfa_seq_fa_len_circular__791400_789838

5. D-Ribose 1,5-phosphomutase, EC 5.4.2.2, 2.7.5.1
   Ribose 1-phosphate <-> alpha-D-Ribose 5-phosphate  (cytosol)
   Genes: Cecum_out_p_ctg_gfa_seq_fa_len_circular__791400_789838